Pyruvate metabolism in Methanocaldococcus infernus (strain DSM 11812 / JCM 15783 / ME)
Subsystem of Path2Models BMID000000141949, a genome-scale metabolic model of Methanocaldococcus infernus (strain DSM 11812 / JCM 15783 / ME). It holds 27 reactions and 39 genes.
The model assigns no subsystems; reactions are grouped by the KEGG pathway of their KEGG reaction, so a group may be only a fragment of its pathway. Arrows are two-way because the pipeline did not curate directions.

reaction | equation | compartment | EC | gene rule | PMID
MNXR341_i: Acetyl-CoA:acetyl-CoA C-acetyltransferase | CoA + acetoacetyl-CoA(4-) ⇌ 2 acetyl-CoA(4-) | intracellular | 2.3.1.16, 2.3.1.9 | METIN_RS00285 | -
MNXR56605_i: pyruvate:ferredoxin 2-oxidoreductase (CoA-acetylating) | H(+) + CO(2) + reduced ferredoxin + acetyl-CoA(4-) ⇌ CoA + oxidized ferredoxin + pyruvate | intracellular | 1.2.7.-, 1.2.7.1 | METIN_RS06725 or porD or porA or porB or MetaCyc_GHL3_89_MONOMER or MetaCyc_GHL3_1370_MONOMER or MetaCyc_GHL3_1371_MONOMER | -
MNXR4112_i: Pyruvate:carbon-dioxide ligase (ADP-forming) | pyruvate + ATP + bicarbonate ⇌ H(+) + oxaloacetate + ADP + phosphate | intracellular | 6.4.1.1 | oadA or MetaCyc_GHL3_433_MONOMER | -
MNXR3464_i: (S)-malate:NAD+ oxidoreductase | H(+) + NADH(2-) + oxaloacetate ⇌ NAD(+) + (S)-malate | intracellular | 1.1.1.299, 1.1.1.37, 1.1.1.38 | METIN_RS05005 or MetaCyc_GHL3_1022_MONOMER | -
MNXR2338_i: (S)-malate hydro-lyase (fumarate-forming) | H2O + fumarate(2-) ⇌ (S)-malate | intracellular | 4.2.1.2 | METIN_RS04110 or METIN_RS04730 or MetaCyc_GHL3_838_MONOMER or MetaCyc_GHL3_964_MONOMER | -
MNXR3468_i: (S)-malate:NADP+ oxidoreductase | H(+) + oxaloacetate + NADPH ⇌ NADP(+) + (S)-malate | intracellular | 1.1.1.299, 1.1.1.82 | METIN_RS05005 or MetaCyc_GHL3_1022_MONOMER or MetaCyc_GHL3_178_MONOMER | -
MNXR3471_i: (S)-Malate:NADP+ oxidoreductase(oxaloacetate-decarboxylating) | CO(2) + pyruvate + NADPH ⇌ NADP(+) + (S)-malate | intracellular | 1.1.1.38, 1.1.1.39, 1.1.1.40, 4.1.1.3 | MetaCyc_GHL3_178_MONOMER | -
MNXR3470_i: (S)-malate:NAD+ oxidoreductase (decarboxylating) | NAD(+) + (S)-malate ⇌ NADH(2-) + CO(2) + pyruvate | intracellular | 1.1.1.38, 1.1.1.39, 1.1.1.40, 4.1.1.3 | MetaCyc_GHL3_178_MONOMER | -
MNXR59103_i: pyruvate:thiamin diphosphate acetaldehydetransferase (decarboxylating) | H(+) + H(+) + pyruvate + Thiamine diphosphate ⇌ CO(2) + 2-Hydroxyethyl-ThPP | intracellular | 1.2.4.1, 2.2.1.6, 4.1.1.1 | METIN_RS00550 or METIN_RS01430 or ilvN or METIN_RS06725 or porD or porA or porB | -
MNXR59470_i: R03270 | H(+) + [Dihydrolipoyllysine-residue acetyltransferase] S-acetyldihydrolipoyllysine + Thiamine diphosphate ⇌ 2-Hydroxyethyl-ThPP + Enzyme N6-(lipoyl)lysine | intracellular | 1.2.4.1 | METIN_RS06725 or porD or porA or porB | -
MNXR60456_i: enzyme N6-(dihydrolipoyl)lysine:NAD+ oxidoreductase | H(+) + NADH(2-) + Enzyme N6-(lipoyl)lysine ⇌ dihydrolipoylprotein + NAD(+) | intracellular | 1.8.1.4 | METIN_RS00430 or METIN_RS00435 or METIN_RS00440 or METIN_RS00445 or METIN_RS06725 or porD or porA or porB | -
MNXR15075_i: acetyl-CoA:enzyme N6-(dihydrolipoyl)lysine S-acetyltransferase | dihydrolipoylprotein + acetyl-CoA(4-) ⇌ CoA + [Dihydrolipoyllysine-residue acetyltransferase] S-acetyldihydrolipoyllysine | intracellular | 2.3.1.12 | METIN_RS06725 or porD or porA or porB | -
MNXR3204_i: (S)-lactaldehyde:NAD+ oxidoreductase | H2O + (S)-lactaldehyde + NAD(+) ⇌ 2 H(+) + NADH(2-) + (S)-lactate | intracellular | 1.2.1.-, 1.2.1.21, 1.2.1.22 | - | -
MNXR3215_i: (S)-Lactate:NAD+ oxidoreductase | H(+) + NADH(2-) + pyruvate ⇌ (S)-lactate + NAD(+) | intracellular | 1.1.1.27 | MetaCyc_GHL3_178_MONOMER | -
MNXR657_i: Acetaldehyde:NAD+ oxidoreductase | H2O + acetaldehyde + NAD(+) ⇌ 2 H(+) + NADH(2-) + acetate | intracellular | 1.17.1.4, 1.2.1.18, 1.2.1.19, 1.2.1.21, 1.2.1.22, 1.2.1.24, 1.2.1.28, 1.2.1.3, 1.2.1.31, 1.2.1.32, 1.2.1.36, 1.2.1.39, 1.2.1.41, 1.2.1.46, 1.2.1.47, 1.2.1.48, 1.2.1.5, 1.2.1.69, 1.2.1.8, 1.5.1.12 | MetaCyc_GHL3_497_MONOMER | -
MNXR9724_i: Acetate:CoA ligase (ADP-forming) | CoA + acetate + ATP ⇌ acetyl-CoA(4-) + ADP + phosphate | intracellular | 6.2.1.13 | MetaCyc_GHL3_1051_MONOMER or MetaCyc_GHL3_1377_MONOMER | -
MNXR3135_i: acetyl-CoA:3-methyl-2-oxobutanoate C-acetyltransferase (thioester-hydrolysing, carboxymethyl-forming) | H2O + acetyl-CoA(4-) + 3-methyl-2-oxobutanoate ⇌ H(+) + CoA + (2S)-2-isopropylmalate(2-) | intracellular | 2.3.3.13, 4.1.3.12 | METIN_RS02270 or MetaCyc_GHL3_462_MONOMER or MetaCyc_GHL3_512_MONOMER or MetaCyc_GHL3_1387_MONOMER | -
MNXR2925_i: acetyl-CoA:2-oxoglutarate C-acetyltransferase (thioester-hydrolysing, carboxymethyl forming) | H2O + 2-oxoglutarate + acetyl-CoA(4-) ⇌ H(+) + (2R)-homocitrate + CoA | intracellular | 2.3.3.14, 4.1.3.21 | METIN_RS06810 or MetaCyc_GHL3_462_MONOMER or MetaCyc_GHL3_512_MONOMER or MetaCyc_GHL3_1387_MONOMER | -
MNXR358_i: Acetyl-CoA:carbon-dioxide ligase (ADP-forming) | H(+) + malonyl-CoA(5-) + ADP + phosphate ⇌ acetyl-CoA(4-) + ATP + bicarbonate | intracellular | 6.4.1.2 | METIN_RS02135 | -
MNXR4175_i: Acetyl-CoA:formate C-acetyltransferase | CoA + pyruvate ⇌ acetyl-CoA(4-) + formate | intracellular | 1.97.1.4, 2.3.1.54 | METIN_RS06725 or porD or porA or porB | -
MNXR353_i: acetaldehyde:NAD+ oxidoreductase (CoA-acetylating) | H(+) + NADH(2-) + acetyl-CoA(4-) ⇌ CoA + acetaldehyde + NAD(+) | intracellular | 1.2.1.10 | MetaCyc_GHL3_497_MONOMER | -
MNXR3932_i: oxaloacetate carboxy-lyase (pyruvate-forming) | H(+) + oxaloacetate ⇌ CO(2) + pyruvate | intracellular | 1.1.1.38, 1.1.1.40, 4.1.1.-, 4.1.1.3 | oadA or MetaCyc_GHL3_404_MONOMER | -
MNXR4383_i: ATP:oxaloacetate carboxy-lyase (transphosphorylating;phosphoenolpyruvate-forming) | CO(2) + ADP + phosphoenolpyruvate ⇌ ATP + oxaloacetate | intracellular | 4.1.1.49 | - | -
MNXR4414_i: ATP:pyruvate,water phosphotransferase | H2O + pyruvate + ATP ⇌ 2 H(+) + AMP + phosphoenolpyruvate + phosphate | intracellular | 2.7.9.2 | ppsA or MetaCyc_GHL3_1206_MONOMER | -
MNXR4545_i: ATP:pyruvate 2-O-phosphotransferase | pyruvate + ATP ⇌ H(+) + ADP + phosphoenolpyruvate | intracellular | 2.7.1.40 | METIN_RS02790 or ppsA | -
MNXR15015_i: NTP:pyruvate O2-phosphotransferase | pyruvate + ribonucleoside triphosphate ⇌ ribonucleoside diphosphate + phosphoenolpyruvate | intracellular | 2.7.1.40 | ppsA | -
MNXR35686_i: Succinate:ubiquinone oxidoreductase | succinate(2-) + Ubiquinone ⇌ Ubiquinol + fumarate(2-) | intracellular | 1.3.5.1 | tfrA or tfrB | -

Genes: METIN_RS06725, porD, porA, porB, MetaCyc_GHL3_89_MONOMER, MetaCyc_GHL3_1370_MONOMER, MetaCyc_GHL3_1371_MONOMER, METIN_RS04110, METIN_RS04730, MetaCyc_GHL3_838_MONOMER, MetaCyc_GHL3_964_MONOMER, METIN_RS05005, MetaCyc_GHL3_1022_MONOMER, oadA, MetaCyc_GHL3_433_MONOMER, METIN_RS00285, METIN_RS02270, MetaCyc_GHL3_462_MONOMER, MetaCyc_GHL3_512_MONOMER, MetaCyc_GHL3_1387_MONOMER, METIN_RS06810, ppsA, MetaCyc_GHL3_1206_MONOMER, METIN_RS02135, METIN_RS00550, METIN_RS01430, ilvN, METIN_RS02790, MetaCyc_GHL3_404_MONOMER, METIN_RS00430, METIN_RS00435, METIN_RS00440, METIN_RS00445, tfrA, tfrB, MetaCyc_GHL3_178_MONOMER, MetaCyc_GHL3_1051_MONOMER, MetaCyc_GHL3_1377_MONOMER, MetaCyc_GHL3_497_MONOMER